Organism: Homo sapiens
Category: Metabolic

Summary
A triglyceride (TG, triacylglycerol, TAG, or triacylglyceride) is an ester derived from glycerol and three fatty acids. Triglycerides are the main constituents of body fat in humans and other animals, as well as vegetable fat. They are also present in the blood to enable the bidirectional transference of adipose fat and blood glucose from the liver, and are a major component of human skin oils. (Wikipedia) De novo biosynthesis of triglycerides is also known as the phosphatidic acid pathway, and it is mainly associated with the liver and adipose tissue. All membrane-localized enzymes are coloured dark green in the image. First, dihydroxyacetone phosphate (or glycerone phosphate) from glycolysis is used by the cytosolic enzyme glycerol-3-phosphate dehydrogenase [NAD(+)] to synthesize sn-glycerol 3-phosphate. Second, the mitochondrial outer membrane enzyme glycerol-3-phosphate acyltransferase esterifies an acyl-group to the sn-1 position of sn-glycerol 3-phosphate to form 1-acyl-sn-glycerol 3-phosphate (lysophosphatidic acid or LPA). The next three steps are localized to the endoplasmic reticulum membrane. The enzyme 1-acyl-sn-glycerol-3-phosphate acyltransferase converts LPA into phosphatidic acid (1,2-diacyl-sn-glycerol 3-phosphate) by esterifying an acyl-group to the sn-2 position of the glycerol backbone. Next, magnesium-dependent phosphatidate phosphatase catalyzes the conversion of phosphatidic acid into diacylglycerol. Last, the enzyme diacylglycerol O-acyltransferase synthesizes triacylglycerol from diacylglycerol and a fatty acyl-CoA.

Steps
1. NADH + Dihydroxyacetone phosphate + Hydrogen Ion => NAD + Glycerol 3-phosphate; catalysed by Glycerol-3-phosphate dehydrogenase [NAD(+)], cytoplasmic (GPD1)
2. Isotetracosanoyl-CoA + Glycerol 3-phosphate => Coenzyme A + LPA(i-24:0/0:0); catalysed by Glycerol-3-phosphate acyltransferase 1, mitochondrial (GPAM)
3. Heneicosanoyl-CoA + LPA(i-24:0/0:0) => Coenzyme A + PA(i-24:0/21:0); catalysed by 1-acyl-sn-glycerol-3-phosphate acyltransferase alpha (AGPAT1)
4. Water + PA(i-24:0/21:0) => DG(i-24:0/21:0/0:0) + Phosphate; catalysed by Phosphatidate phosphatase LPIN1 (LPIN1)
5. DG(i-24:0/21:0/0:0) + Tridecanoyl-CoA => Coenzyme A + TG(i-24:0/21:0/13:0); catalysed by Diacylglycerol O-acyltransferase 1 (DGAT1)

Linked pathways
Glycolysis via Dihydroxyacetone phosphate

Proteins
Glycerol-3-phosphate acyltransferase 1, mitochondrial (GPAM, Q9HCL2); Glycerol-3-phosphate dehydrogenase [NAD(+)], cytoplasmic (GPD1, P21695); 1-acyl-sn-glycerol-3-phosphate acyltransferase alpha (AGPAT1, Q99943); Diacylglycerol O-acyltransferase 1 (DGAT1, O75907); Phosphatidate phosphatase LPIN1 (LPIN1, Q14693)

Metabolites
Coenzyme A; DG(i-24:0/21:0/0:0); Dihydroxyacetone phosphate; Glycerol 3-phosphate; Heneicosanoyl-CoA; Hydrogen Ion; Isotetracosanoyl-CoA; LPA(i-24:0/0:0); NAD; NADH; PA(i-24:0/21:0); Phosphate; TG(i-24:0/21:0/13:0); Tridecanoyl-CoA; Water

References
PMID 18238778, PMID 21873652, PMID 16214399, PMID 8944226, PMID 24549054, PMID 7772607, PMID 14702039, PMID 17974005

Pathway: De Novo Triacylglycerol Biosynthesis TG(i-24:0/21:0/13:0) (SMP0042742, PW043646)